Phenylalanine, tyrosine and tryptophan biosynthesis in Saccharomyces cerevisiae S288C
Subsystem of The Consensus Genome-Scale Metabolic Model of Yeast (hongzhonglu/digital_cell_course), a genome-scale metabolic model of Saccharomyces cerevisiae S288C. It holds 19 reactions and 14 genes.

reaction | equation | compartment | EC | gene rule | PMID
r_0020: 2-deoxy-D-arabino-heptulosonate 7-phosphate synthetase | D-erythrose 4-phosphate + H2O + phosphoenolpyruvate -> 7-phospho-2-dehydro-3-deoxy-D-arabino-heptonic acid + phosphate | mitochondrion | 2.5.1.54 | ARO3 or ARO4 | -
r_0040: 3-dehydroquinate synthase | 7-phospho-2-dehydro-3-deoxy-D-arabino-heptonic acid -> 3-dehydroquinate + phosphate | cytoplasm | 1.1.1.25, 2.5.1.19, 2.7.1.71, 4.2.1.10, 4.2.3.4 | ARO1 | 6355828
r_0039: 3-dehydroquinate dehydratase | 3-dehydroquinate -> 3-dehydroshikimate + H2O | cytoplasm | 1.1.1.25, 2.5.1.19, 2.7.1.71, 4.2.1.10, 4.2.3.4 | ARO1 | -
r_0996: shikimate dehydrogenase | 3-dehydroshikimate + H+ + NADPH -> NADP(+) + shikimate | cytoplasm | 1.1.1.25, 2.5.1.19, 2.7.1.71, 4.2.1.10, 4.2.3.4 | ARO1 | 6355828
r_0939: prephenate dehydrogenase (NADP) | NADP(+) + prephenate -> 3-(4-hydroxyphenyl)pyruvate + CO2 + NADPH | cytoplasm | 1.3.1.13 | TYR1 | 2697638
r_2119: tyrosine transaminase | 3-(4-hydroxyphenyl)pyruvate + L-alanine <-> L-tyrosine + pyruvate | cytoplasm | 2.6.1.57, 2.6.1.7 | ARO9 | 9491082, 9491083
r_2117: phenylalanine transaminase | L-phenylalanine + pyruvate <-> keto-phenylpyruvate + L-alanine | cytoplasm | 2.6.1.58, 2.6.1.7 | ARO9 | 9491082, 9491083
r_0851: phenylalanine transaminase | 2-oxoglutarate + L-phenylalanine <-> keto-phenylpyruvate + L-glutamate | cytoplasm | 2.6.1.39, 2.6.1.57 | ARO8 | 9491082, 9491083
r_2118: tryptophan transaminase | keto-phenylpyruvate + L-tryptophan -> indole-3-pyruvate + L-phenylalanine | cytoplasm | 2.6.1.57, 2.6.1.7 | ARO9 | 9491082, 9491083
r_0997: shikimate kinase | ATP + shikimate -> 3-phosphoshikimic acid + ADP + H+ | cytoplasm | 1.1.1.25, 2.5.1.19, 2.7.1.71, 4.2.1.10, 4.2.3.4 | ARO1 | 6355828
r_0065: 3-phosphoshikimate 1-carboxyvinyltransferase | 3-phosphoshikimic acid + phosphoenolpyruvate -> 5-O-(1-carboxyvinyl)-3-phosphoshikimic acid + phosphate | cytoplasm | 1.1.1.25, 2.5.1.19, 2.7.1.71, 4.2.1.10, 4.2.3.4 | ARO1 | 6355828
r_0279: chorismate synthase | 5-O-(1-carboxyvinyl)-3-phosphoshikimic acid -> chorismate + phosphate | cytoplasm | 4.2.3.5 | ARO2 | 8971708
r_0203: anthranilate synthase | chorismate + L-glutamine -> anthranilate + H+ + L-glutamate + pyruvate | cytoplasm | 4.1.3.27 | TRP2 and TRP3 | 8001582
r_0202: anthranilate phosphoribosyltransferase | anthranilate + PRPP -> diphosphate + N-(5-phospho-beta-D-ribosyl)anthranilate | cytoplasm | 2.4.2.18 | TRP4 | -
r_0913: phosphoribosylanthranilate isomerase | N-(5-phospho-beta-D-ribosyl)anthranilate -> 1-(2-carboxyphenylamino)-1-deoxy-D-ribulose 5-phosphate | cytoplasm | 5.3.1.24 | TRP1 | 348687
r_0566: indole-3-glycerol-phosphate synthase | 1-(2-carboxyphenylamino)-1-deoxy-D-ribulose 5-phosphate + H+ -> 1-C-(indol-3-yl)glycerol 3-phosphate + CO2 + H2O | cytoplasm | 4.1.1.48, 4.1.3.27 | TRP3 | 6323449
r_1055: tryptophan synthase (indoleglycerol phosphate) | 1-C-(indol-3-yl)glycerol 3-phosphate + L-serine -> glyceraldehyde 3-phosphate + H2O + L-tryptophan | cytoplasm | 4.2.1.20 | TRP5 | 6342605
r_0278: chorismate mutase | chorismate -> prephenate | cytoplasm | 5.4.99.5 | ARO7 | 3027508
r_0938: prephenate dehydratase | H+ + prephenate -> CO2 + H2O + keto-phenylpyruvate | cytoplasm | 4.2.1.51 | PHA2 | 7502583